# Biosynthesis of secondary metabolites - Parasteatoda tepidariorum (common house spider) (part 2 of 2)
KEGG pathway ptep01110
Organism: Parasteatoda tepidariorum (common house spider) (Eukaryotes > Animals > other Arthropods > Chelicerates)
Derived from the reference map by orthology, which does not show that the pathway is active here.

## Further reactions
  Phosphatidate <=> 1-Acyl-sn-glycerol 3-phosphate. Phosphatidate + CoA <=> 1-Acyl-sn-glycerol 3-phosphate + Acyl-CoA (R02241, EC 2.3.1.51). Catalysed by lysophosphatidate acyltransferase: 107449017; lysophospholipid acyltransferase 1/2: oys (107447564); lysophosphatidic acid acyltransferase / lysophosphatidylinositol acyltransferase: 107451601; lysophosphatidiate acyltransferase: 107454075.
  1,2-Diacyl-sn-glycerol <=> Phosphatidate. ATP + 1,2-Diacyl-sn-glycerol <=> ADP + Phosphatidate (R02240, EC 2.7.1.107). Catalysed by diacylglycerol kinase (ATP): 107438610, Dgk (107444500), Dgkepsilon (107447256), 107452310.
  Links Triacylglycerol and 1,2-Diacyl-sn-glycerol. Triacylglycerol + CoA <=> 1,2-Diacyl-sn-glycerol + Acyl-CoA (R02251, EC 2.3.1.20). Catalysed by diacylglycerol O-acyltransferase 1: mdy (107450283).
  Phosphatidylcholine <=> (9Z,12Z,15Z)-Octadecatrienoic acid. Phosphatidylcholine + H2O <=> 1-Acyl-sn-glycero-3-phosphocholine + (9Z,12Z,15Z)-Octadecatrienoic acid (R07859, EC 3.1.1.4). Catalysed by secretory phospholipase A2: 107442814, 107444504, 107451912, 107452059, 107453236, 107453238, 107453245, 107453256, 122270708; cytosolic phospholipase A2: 107457549.
  Phosphatidylethanolamine <=> 1,2-Diacyl-sn-glycerol. Phosphatidylethanolamine + H2O <=> 1,2-Diacyl-sn-glycerol + Ethanolamine phosphate (R02052, EC 3.1.4.62). Catalysed by sphingomyelin synthase / ceramide phosphoethanolamine synthase / phosphatidylethanolamine phospholipase C: 107455859; ceramide phosphoethanolamine synthase / phosphatidylethanolamine phospholipase C: SMSr (107436787).
  Phosphatidylethanolamine <=> 1,2-Diacyl-sn-glycerol. CDP-ethanolamine + 1,2-Diacyl-sn-glycerol <=> CMP + Phosphatidylethanolamine (R02057, EC 2.7.8.1). Catalysed by ethanolaminephosphotransferase: 107455082; choline/ethanolamine phosphotransferase: 107451718, 107453226.
  ADP <=> ATP. ATP + NDP <=> ADP + Nucleoside triphosphate (R00331, EC 2.7.4.6). Catalysed by nucleoside-diphosphate kinase: nmdyn-D7 (107436751), 107454013, awd (107455112), 110282427.
  L-Ornithine <=> L-Glutamate 5-semialdehyde. L-Ornithine + 2-Oxoglutarate <=> L-Glutamate 5-semialdehyde + L-Glutamate (R00667, EC 2.6.1.13). Catalysed by ornithine--oxo-acid transaminase: Oat (107454513).
  L-Glutamate 5-semialdehyde <=> L-Glutamyl 5-phosphate. L-Glutamate 5-semialdehyde + Orthophosphate + NADP+ <=> L-Glutamyl 5-phosphate + NADPH + H+ (R03313, EC 1.2.1.41). Catalysed by delta-1-pyrroline-5-carboxylate synthetase: 107452038, P5CS.
  L-Ornithine <=> Putrescine. L-Ornithine <=> Putrescine + CO2 (R00670, EC 4.1.1.17). Catalysed by ornithine decarboxylase: 107445596, 107447073.
  S-Adenosylmethioninamine + Putrescine <=> Spermidine. S-Adenosylmethioninamine + Putrescine <=> 5'-Methylthioadenosine + Spermidine (R01920, EC 2.5.1.16). Catalysed by spermidine synthase: SpdS (107438032).
  sn-Glycerol 3-phosphate <=> Glycerone phosphate. sn-Glycerol 3-phosphate + NAD+ <=> Glycerone phosphate + NADH + H+ (R00842, EC 1.1.1.8). Catalysed by glycerol-3-phosphate dehydrogenase (NAD+): Gpdh1 (107450754).
  sn-Glycerol 3-phosphate <=> Glycerone phosphate. sn-Glycerol 3-phosphate + FAD <=> Glycerone phosphate + FADH2 (R00848, EC 1.1.5.3). Catalysed by glycerol-3-phosphate dehydrogenase: Gpo1 (107456227).
  sn-Glycerol 3-phosphate <=> 1-Acyl-sn-glycerol 3-phosphate. sn-Glycerol 3-phosphate + Acyl-CoA <=> 1-Acyl-sn-glycerol 3-phosphate + CoA (R00851, EC 2.3.1.15). Catalysed by glycerol-3-phosphate O-acyltransferase 1/2: 107455119; glycerol-3-phosphate O-acyltransferase 3/4: 107442699, Gpat4 (107449626).
  D-Ribulose 5-phosphate <=> D-Xylulose 5-phosphate (R01529, EC 5.1.3.1). Catalysed by ribulose-phosphate 3-epimerase: Rpe (107437043).
  4-Hydroxy-3-polyprenylbenzoate <=> 3,4-Dihydroxy-5-polyprenylbenzoate. 4-Hydroxy-3-polyprenylbenzoate + 2 Reduced [2Fe-2S] ferredoxin + Oxygen + 2 H+ <=> 3,4-Dihydroxy-5-polyprenylbenzoate + 2 Oxidized [2Fe-2S] ferredoxin + H2O (R08770, EC 1.14.15.45). Catalysed by 4-hydroxy-3-polyprenylbenzoate 5-hydroxylase / 2-methoxy-6-polyprenylphenol 4-hydroxylase: Coq6 (107453780).
  3-Methoxy-4-hydroxy-5-polyprenylbenzoate <=> 2-Polyprenyl-6-methoxyphenol. 3-Methoxy-4-hydroxy-5-polyprenylbenzoate <=> 2-Polyprenyl-6-methoxyphenol + CO2 (R08772, EC 4.1.1.130). Catalysed by 4-hydroxy-3-methoxy-5-polyprenylbenzoate decarboxylase: Coq4 (107437636).
  2-Polyprenyl-6-methoxyphenol <=> 2-Polyprenyl-6-methoxy-1,4-benzoquinone. 2-Polyprenyl-6-methoxyphenol + Oxygen <=> 2-Polyprenyl-6-methoxy-1,4-benzoquinone + H2O (R08773, EC 1.14.13.-). Catalysed by 4-hydroxy-3-polyprenylbenzoate 5-hydroxylase / 2-methoxy-6-polyprenylphenol 4-hydroxylase: Coq6.
  2-Polyprenyl-6-methoxy-1,4-benzoquinone <=> 2-Polyprenyl-3-methyl-6-methoxy-1,4-benzoquinone. 2-Polyprenyl-6-methoxy-1,4-benzoquinone + S-Adenosyl-L-methionine <=> 2-Polyprenyl-3-methyl-6-methoxy-1,4-benzoquinone + S-Adenosyl-L-homocysteine (R08774). Catalysed by 2-methoxy-6-polyprenyl-1,4-benzoquinol methylase: Coq5.
  2-Polyprenyl-3-methyl-6-methoxy-1,4-benzoquinone <=> 2-Polyprenyl-3-methyl-5-hydroxy-6-methoxy-1,4-benzoquinone. 2-Polyprenyl-3-methyl-6-methoxy-1,4-benzoquinone + Reduced acceptor + Oxygen <=> 2-Polyprenyl-3-methyl-5-hydroxy-6-methoxy-1,4-benzoquinone + Acceptor + H2O (R08775, EC 1.14.13.-). Catalysed by 3-demethoxyubiquinol 3-hydroxylase: Coq7.
  2-Polyprenyl-3-methyl-6-methoxy-1,4-benzoquinone <=> 2-Polyprenyl-3-methyl-5-hydroxy-6-methoxy-1,4-benzoquinone. 2-Polyprenyl-3-methyl-6-methoxy-1,4-benzoquinone + NADH + Oxygen <=> 2-Polyprenyl-3-methyl-5-hydroxy-6-methoxy-1,4-benzoquinone + NAD+ + H2O (R13408, EC 1.14.13.253). Catalysed by 3-demethoxyubiquinone 3-hydroxylase (NADH): Coq7.
  D-Fructose 6-phosphate <=> D-Fructose 1,6-bisphosphate. ATP + D-Fructose 6-phosphate <=> ADP + D-Fructose 1,6-bisphosphate (R00756, EC 2.7.1.11). Catalysed by 6-phosphofructokinase 1: 107445992, 107454835.
  D-Fructose 1,6-bisphosphate <=> Glycerone phosphate + D-Glyceraldehyde 3-phosphate (R01068, EC 4.1.2.13). Catalysed by fructose-bisphosphate aldolase, class I: Ald1 (107457295).
  D-Glyceraldehyde 3-phosphate <=> Glycerone phosphate (R01015, EC 5.3.1.1). Catalysed by triosephosphate isomerase (TIM): Tpi (107438987).
  D-Glyceraldehyde 3-phosphate <=> 3-Phospho-D-glyceroyl phosphate. D-Glyceraldehyde 3-phosphate + Orthophosphate + NAD+ <=> 3-Phospho-D-glyceroyl phosphate + NADH + H+ (R01061, EC 1.2.1.12). Catalysed by glyceraldehyde 3-phosphate dehydrogenase (phosphorylating): 107437858.
  D-Glyceraldehyde 3-phosphate + D-Fructose 6-phosphate <=> D-Erythrose 4-phosphate + D-Xylulose 5-phosphate. D-Fructose 6-phosphate + D-Glyceraldehyde 3-phosphate <=> D-Erythrose 4-phosphate + D-Xylulose 5-phosphate (R01067, EC 2.2.1.1). Catalysed by transketolase: 107444045, 107453333.
  D-Glyceraldehyde 3-phosphate + Sedoheptulose 7-phosphate <=> D-Xylulose 5-phosphate + D-Ribose 5-phosphate. Sedoheptulose 7-phosphate + D-Glyceraldehyde 3-phosphate <=> D-Ribose 5-phosphate + D-Xylulose 5-phosphate (R01641, EC 2.2.1.1). Catalysed by transketolase: 107444045, 107453333.
  D-Ribose 5-phosphate <=> 5-Phospho-alpha-D-ribose 1-diphosphate. ATP + D-Ribose 5-phosphate <=> AMP + 5-Phospho-alpha-D-ribose 1-diphosphate (R01049, EC 2.7.6.1). Catalysed by ribose-phosphate pyrophosphokinase: 107437735, 107437972.
  D-Ribose 5-phosphate <=> D-Ribulose 5-phosphate (R01056, EC 5.3.1.6). Catalysed by ribose 5-phosphate isomerase A: Rpi (107457286).
  D-Glyceraldehyde 3-phosphate + Sedoheptulose 7-phosphate <=> D-Erythrose 4-phosphate + D-Fructose 6-phosphate. Sedoheptulose 7-phosphate + D-Glyceraldehyde 3-phosphate <=> D-Erythrose 4-phosphate + D-Fructose 6-phosphate (R08575, EC 2.2.1.2). Catalysed by transaldolase: Taldo (107440205).
  D-Fructose 6-phosphate <=> D-Fructose 1,6-bisphosphate. D-Fructose 1,6-bisphosphate + H2O <=> D-Fructose 6-phosphate + Orthophosphate (R00762, EC 3.1.3.11). Catalysed by fructose-1,6-bisphosphatase I: 107442307, fbp (139425008).
  2-Oxoadipate <=> Glutaryl-CoA. 2-Oxoadipate + CoA + NAD+ <=> Glutaryl-CoA + CO2 + NADH + H+ (R01933, EC 1.2.1.-). Catalysed by dihydrolipoyl dehydrogenase: 107457298; 2-oxoglutarate dehydrogenase E2 component (dihydrolipoamide succinyltransferase): 107453761; 2-oxoadipate dehydrogenase E1 component: 107447474.
  Glutaryl-CoA <=> Crotonoyl-CoA. Glutaryl-CoA + Electron-transferring flavoprotein <=> Crotonoyl-CoA + Reduced electron-transferring flavoprotein + CO2 (R02488, EC 1.3.8.6). Catalysed by glutaryl-CoA dehydrogenase: 107441985.
  L-2-Aminoadipate 6-semialdehyde <=> N6-(L-1,3-Dicarboxypropyl)-L-lysine. N6-(L-1,3-Dicarboxypropyl)-L-lysine + NAD+ + H2O <=> L-Glutamate + L-2-Aminoadipate 6-semialdehyde + NADH + H+ (R02313, EC 1.5.1.9). Catalysed by alpha-aminoadipic semialdehyde synthase: LKRSDH (107451145).
  N6-(L-1,3-Dicarboxypropyl)-L-lysine <=> L-Lysine. N6-(L-1,3-Dicarboxypropyl)-L-lysine + NADP+ + H2O <=> L-Lysine + 2-Oxoglutarate + NADPH + H+ (R00716, EC 1.5.1.8). Catalysed by alpha-aminoadipic semialdehyde synthase: LKRSDH.
  L-2-Aminoadipate <=> L-2-Aminoadipate 6-semialdehyde. L-2-Aminoadipate 6-semialdehyde + NAD+ + H2O <=> L-2-Aminoadipate + NADH + H+ (R03102, EC 1.2.1.31). Catalysed by aldehyde dehydrogenase family 7 member A1: Aldh7A1.
  L-2-Aminoadipate <=> L-2-Aminoadipate 6-semialdehyde. L-2-Aminoadipate 6-semialdehyde + NADP+ + H2O <=> L-2-Aminoadipate + NADPH + H+ (R03103, EC 1.2.1.31). Catalysed by aldehyde dehydrogenase family 7 member A1: Aldh7A1.
  Cephalosporin C <=> (7R)-7-(5-Carboxy-5-oxopentanoyl)aminocephalosporinate. Cephalosporin C + H2O + Oxygen <=> (7R)-7-(5-Carboxy-5-oxopentanoyl)aminocephalosporinate + Ammonia + Hydrogen peroxide (R07400, EC 1.4.3.3). Catalysed by D-amino-acid oxidase: Daao2 (107449694).
  S-Adenosyl-L-methionine <=> S-Adenosylmethioninamine. S-Adenosyl-L-methionine + H+ <=> S-Adenosylmethioninamine + CO2 (R00178, EC 4.1.1.50). Catalysed by S-adenosylmethionine decarboxylase: SamDC (107448901).
  L-Arginine <=> Urea + L-Ornithine. L-Arginine + H2O <=> L-Ornithine + Urea (R00551, EC 3.5.3.1). Catalysed by arginase: 107438008.
  Propanoyl-CoA <=> (S)-Methylmalonyl-CoA. ATP + Propanoyl-CoA + HCO3- <=> ADP + Orthophosphate + (S)-Methylmalonyl-CoA (R01859, EC 6.4.1.3). Catalysed by propionyl-CoA carboxylase alpha subunit: 107451473; propionyl-CoA carboxylase beta subunit: 107438842.
  Isocitrate <=> 2-Oxoglutarate. Isocitrate + NAD+ <=> 2-Oxoglutarate + CO2 + NADH + H+ (R00709, EC 1.1.1.41). Catalysed by isocitrate dehydrogenase (NAD+): Idh3a (107436759), 107440878, Idh3b (122268398).
  Isocitrate <=> Oxalosuccinate. Isocitrate + NADP+ <=> Oxalosuccinate + NADPH + H+ (R01899, EC 1.1.1.42). Catalysed by isocitrate dehydrogenase: 107452752, 107456288.
  Oxalosuccinate <=> 2-Oxoglutarate. Oxalosuccinate <=> 2-Oxoglutarate + CO2 (R00268, EC 1.1.1.42). Catalysed by isocitrate dehydrogenase: 107452752, 107456288.
  (S)-Malate <=> Fumarate. (S)-Malate <=> Fumarate + H2O (R01082, EC 4.2.1.2). Catalysed by fumarate hydratase, class II: 107446090.
  D-Glucose 1-phosphate <=> alpha-D-Glucose 6-phosphate (R00959, EC 5.4.2.2). Catalysed by phosphoglucomutase: Pgm1 (107440952); phosphoglucomutase / phosphopentomutase: Pgm2a (107445219).
  alpha-D-Glucose 6-phosphate <=> beta-D-Glucose 6-phosphate (R02739, EC 5.1.3.15, 5.3.1.9). Catalysed by glucose-6-phosphate 1-epimerase: 107456148; glucose-6-phosphate isomerase: Pgi (107457122).
  beta-D-Glucose 6-phosphate <=> D-Glucono-1,5-lactone 6-phosphate. beta-D-Glucose 6-phosphate + NADP+ <=> D-Glucono-1,5-lactone 6-phosphate + NADPH + H+ (R02736, EC 1.1.1.363, 1.1.1.49). Catalysed by glucose-6-phosphate 1-dehydrogenase: Zw (107438061).
  D-Glucono-1,5-lactone 6-phosphate <=> 6-Phospho-D-gluconate. D-Glucono-1,5-lactone 6-phosphate + H2O <=> 6-Phospho-D-gluconate (R02035, EC 3.1.1.31). Catalysed by 6-phosphogluconolactonase: Pgls (107449263).
  6-Phospho-D-gluconate <=> D-Ribulose 5-phosphate. 6-Phospho-D-gluconate + NADP+ <=> D-Ribulose 5-phosphate + CO2 + NADPH + H+ (R01528, EC 1.1.1.44). Catalysed by 6-phosphogluconate dehydrogenase: Pgd (107453087).
  6-Phospho-D-gluconate <=> D-Ribulose 5-phosphate. 6-Phospho-D-gluconate + NAD+ <=> D-Ribulose 5-phosphate + CO2 + NADH + H+ (R10221, EC 1.1.1.343). Catalysed by 6-phosphogluconate dehydrogenase: Pgd.
  beta-D-Glucose 6-phosphate <=> D-Glucono-1,5-lactone 6-phosphate. beta-D-Glucose 6-phosphate + NAD+ <=> D-Glucono-1,5-lactone 6-phosphate + NADH + H+ (R10907, EC 1.1.1.363). Catalysed by glucose-6-phosphate 1-dehydrogenase: Zw.
  alpha-D-Glucose 6-phosphate <=> beta-D-Fructose 6-phosphate (R02740, EC 5.3.1.9). Catalysed by glucose-6-phosphate isomerase: Pgi.
  alpha-D-Glucose 6-phosphate <=> D-Fructose 6-phosphate (R13199, EC 5.3.1.9). Catalysed by glucose-6-phosphate isomerase: Pgi.
  D-Glucose 1-phosphate <=> D-Glucose 6-phosphate (R08639, EC 5.4.2.2). Catalysed by phosphoglucomutase: Pgm1.
  D-Glucose 6-phosphate <=> D-Glucose. ATP + D-Glucose <=> ADP + D-Glucose 6-phosphate (R00299, EC 2.7.1.1). Catalysed by hexokinase: 107436704, 107436868, 107439181, 107447593, 107450998.
  D-Glucono-1,5-lactone <=> D-Gluconic acid. D-Glucono-1,5-lactone + H2O <=> D-Gluconic acid (R01519, EC 3.1.1.17). Catalysed by gluconolactonase: 107447688, 122268978.
  D-Glucose 6-phosphate <=> D-Glucose. D-Glucose 6-phosphate + H2O <=> D-Glucose + Orthophosphate (R00303, EC 3.1.3.9). Catalysed by glucose-6-phosphatase: 107445146, 107454347, 122272281.
  D-Glucose 6-phosphate <=> D-Fructose 6-phosphate (R00771, EC 5.3.1.9). Catalysed by glucose-6-phosphate isomerase: Pgi.
  D-Glucose 6-phosphate <=> 1D-myo-Inositol 3-phosphate (R07324, EC 5.5.1.4). Catalysed by myo-inositol-1-phosphate synthase: Inos (107446712).
  1D-myo-Inositol 3-phosphate <=> myo-Inositol. 1D-myo-Inositol 3-phosphate + H2O <=> myo-Inositol + Orthophosphate (R01187, EC 3.1.3.25). Catalysed by myo-inositol-1(or 4)-monophosphatase: 107442959.
  myo-Inositol <=> 2,4,6/3,5-Pentahydroxycyclohexanone. myo-Inositol + NAD+ <=> 2,4,6/3,5-Pentahydroxycyclohexanone + NADH + H+ (R01183, EC 1.1.1.18). Catalysed by myo-inositol 2-dehydrogenase / D-chiro-inositol 1-dehydrogenase: 107443100, 107444768.
  Starch <=> D-Glucose 1-phosphate. Starch + Orthophosphate <=> Amylose + D-Glucose 1-phosphate (R02111, EC 2.4.1.1). Catalysed by glycogen phosphorylase: 107444046, Glyp (107447337); glycogen debranching enzyme: 107444927.
  Starch <=> Maltose + Dextrin. Starch <=> Dextrin + Maltose (R02112, EC 3.2.1.1). Catalysed by alpha-amylase: 107450168.
  Maltodextrin <=> Maltose. Maltodextrin + H2O <=> Maltose (R11262, EC 3.2.1.1). Catalysed by alpha-amylase: 107450168.
  Succinate <=> Succinyl-CoA. GTP + Succinate + CoA <=> GDP + Orthophosphate + Succinyl-CoA (R00432, EC 6.2.1.4). Catalysed by succinyl-CoA synthetase alpha subunit: Scsalpha1 (107448487); succinyl-CoA synthetase beta subunit: ScsbetaG (107438654), ScsbetaA (107450851).
  Succinate <=> Succinyl-CoA. ITP + Succinate + CoA <=> IDP + Orthophosphate + Succinyl-CoA (R00727, EC 6.2.1.4). Catalysed by succinyl-CoA synthetase alpha subunit: Scsalpha1; succinyl-CoA synthetase beta subunit: ScsbetaG, ScsbetaA.
  Succinate <=> Fumarate. Quinone + Succinate <=> Hydroquinone + Fumarate (R02164, EC 1.3.5.1). Catalysed by succinate dehydrogenase (ubiquinone) flavoprotein subunit: SdhA (107445648); succinate dehydrogenase (ubiquinone) iron-sulfur subunit: SdhB (107436878), 122271268; succinate dehydrogenase (ubiquinone) cytochrome b560 subunit: 107443301; succinate dehydrogenase (ubiquinone) membrane anchor subunit: SdhD (107453164).
  L-Threonine <=> Glycine. L-Threonine <=> Glycine + Acetaldehyde (R00751, EC 4.1.2.48). Catalysed by threonine aldolase: 107455923.
  Fe-coproporphyrin III <=> Coproporphyrin III. Fe-coproporphyrin III + 2 H+ <=> Coproporphyrin III + Fe2+ (R11329, EC 4.99.1.9). Catalysed by protoporphyrin/coproporphyrin ferrochelatase: FeCH.
  Aminofructose 6-phosphate <=> Iminoerythrose 4-phosphate. Aminofructose 6-phosphate + D-Ribose 5-phosphate <=> Iminoerythrose 4-phosphate + Sedoheptulose 7-phosphate (R06590, EC 2.2.1.1). Catalysed by transketolase: 107444045, 107453333.
  AMP <=> ADP. ATP + AMP <=> 2 ADP (R00127, EC 2.7.4.3). Catalysed by adenylate kinase: Ak1 (107438018), 107453132, 122272565; adenylate kinase: Ak6 (107447018).
  AMP <=> IMP. AMP + H2O <=> IMP + Ammonia (R00181, EC 3.5.4.6). Catalysed by AMP deaminase: 107445188, 107453670.
  IMP <=> 1-(5'-Phosphoribosyl)-5-formamido-4-imidazolecarboxamide. IMP + H2O <=> 1-(5'-Phosphoribosyl)-5-formamido-4-imidazolecarboxamide (R01127, EC 3.5.4.10). Catalysed by phosphoribosylaminoimidazolecarboxamide formyltransferase / IMP cyclohydrolase: 107442667.
  IMP <=> Xanthosine 5'-phosphate. IMP + NAD+ + H2O <=> Xanthosine 5'-phosphate + NADH + H+ (R01130, EC 1.1.1.205). Catalysed by IMP dehydrogenase: ras (107437200).
  Xanthosine 5'-phosphate <=> Xanthine. Xanthosine 5'-phosphate + Diphosphate <=> Xanthine + 5-Phospho-alpha-D-ribose 1-diphosphate (R02142, EC 2.4.2.8). Catalysed by hypoxanthine phosphoribosyltransferase: 107440600, 107443300.
  Xanthosine 5'-phosphate <=> Xanthosine. Xanthosine 5'-phosphate + H2O <=> Xanthosine + Orthophosphate (R02719, EC 3.1.3.5). Catalysed by 5'-nucleotidase: 107439989, 107444155, 107453665; 5'-nucleotidase: 107439410, 107451812.
  Xanthosine <=> Xanthine. Xanthosine + Orthophosphate <=> Xanthine + alpha-D-Ribose 1-phosphate (R02297, EC 2.4.2.1). Catalysed by purine-nucleoside phosphorylase: 107450876.
  AMP <=> ADP. Nucleoside triphosphate + AMP <=> NDP + ADP (R00333, EC 2.7.4.10). Catalysed by nucleoside-triphosphate--adenylate kinase: Ak3 (107437475).
  L-Asparagine <=> L-Aspartate. L-Asparagine + H2O <=> L-Aspartate + Ammonia (R00485, EC 3.5.1.1). Catalysed by L-asparaginase / beta-aspartyl-peptidase: 107454794.
  Sulfate <=> Adenylyl sulfate. ATP + Sulfate <=> Diphosphate + Adenylyl sulfate (R00529, EC 2.7.7.4). Catalysed by 3'-phosphoadenosine 5'-phosphosulfate synthase: Papss (107439293).
  Ethanol <=> Acetaldehyde. Ethanol + NAD+ <=> Acetaldehyde + NADH + H+ (R00754, EC 1.1.1.1). Catalysed by S-(hydroxymethyl)glutathione dehydrogenase / alcohol dehydrogenase: Fdh (107438658), 107446064, 107446065, 107446066, 107446067, 107449196, 107449201.
  5-Phosphoribosylamine <=> 5-Phospho-alpha-D-ribose 1-diphosphate. 5-Phosphoribosylamine + Diphosphate + L-Glutamate <=> L-Glutamine + 5-Phospho-alpha-D-ribose 1-diphosphate + H2O (R01072, EC 2.4.2.14). Catalysed by amidophosphoribosyltransferase: 107441410.
  L-Leucine <=> 4-Methyl-2-oxopentanoate. L-Leucine + 2-Oxoglutarate <=> 4-Methyl-2-oxopentanoate + L-Glutamate (R01090, EC 2.6.1.42). Catalysed by branched-chain amino acid aminotransferase: 107448791, Bcat.
  Butanoyl-CoA <=> Crotonoyl-CoA. Butanoyl-CoA + FAD <=> FADH2 + Crotonoyl-CoA (R01175, EC 1.3.3.6, 1.3.8.1, 1.3.8.7). Catalysed by acyl-CoA oxidase: ACOX1, 107445632, 107445633, 107450948; butyryl-CoA dehydrogenase: 107437408, 107437409, 107450516, 122268307; acyl-CoA dehydrogenase: Mcad (107441230).
  alpha-D-Glucose <=> beta-D-Glucose (R01602, EC 5.1.3.3). Catalysed by aldose 1-epimerase: 107456018.
  beta-D-Glucose <=> beta-D-Glucose 6-phosphate. ATP + beta-D-Glucose <=> ADP + beta-D-Glucose 6-phosphate (R01600, EC 2.7.1.1). Catalysed by hexokinase: 107436704, 107436868, 107439181, 107447593, 107450998.
  beta-D-Glucose <=> beta-D-Glucose 6-phosphate. beta-D-Glucose + ADP <=> beta-D-Glucose 6-phosphate + AMP (R09086, EC 2.7.1.147). Catalysed by ADP-dependent glucokinase: 107447833.
  alpha-D-Glucose <=> alpha-D-Glucose 6-phosphate. ATP + alpha-D-Glucose <=> ADP + alpha-D-Glucose 6-phosphate (R01786, EC 2.7.1.1). Catalysed by hexokinase: 107436704, 107436868, 107439181, 107447593, 107450998.
  (S)-3-Hydroxybutanoyl-CoA <=> Acetoacetyl-CoA. (S)-3-Hydroxybutanoyl-CoA + NAD+ <=> Acetoacetyl-CoA + NADH + H+ (R01975, EC 1.1.1.35). Catalysed by 3-hydroxyacyl-CoA dehydrogenase: 107445456.
  Bilirubin beta-diglucuronide <=> D-Urobilinogen. Bilirubin beta-diglucuronide + 2 H2O + 3 Reduced acceptor <=> D-Urobilinogen + 2 D-Glucuronate + 3 Acceptor (R04979, EC 3.2.1.31). Catalysed by beta-glucuronidase: 107451821.
  Bilirubin <=> Biliverdin. Bilirubin + NAD+ <=> Biliverdin + NADH + H+ (R02391, EC 1.3.1.24). Catalysed by biliverdin reductase / flavin reductase: 107444427.
  Bilirubin <=> Biliverdin. Bilirubin + NADP+ <=> Biliverdin + NADPH + H+ (R02393, EC 1.3.1.24). Catalysed by biliverdin reductase / flavin reductase: 107444427.
  Long-chain acyl-CoA <=> Long-chain alcohol. Long-chain acyl-CoA + 2 NADPH + 2 H+ <=> Long-chain alcohol + 2 NADP+ + CoA (R10104, EC 1.2.1.84). Catalysed by alcohol-forming fatty acyl-CoA reductase: 107439331, 107439335, 107442185, 107450522, 107450523, 107451261, 107456647, 107456784, 107456785.
  (S)-3-Hydroxybutanoyl-CoA <=> Crotonoyl-CoA. (S)-3-Hydroxybutanoyl-CoA <=> Crotonoyl-CoA + H2O (R03026, EC 4.2.1.17). Catalysed by enoyl-CoA hydratase: 107457312; enoyl-CoA hydratase / long-chain 3-hydroxyacyl-CoA dehydrogenase: Mtpalpha (107437387), 107437388.
  (S)-2-Methylbutanoyl-CoA <=> 2-Methylbut-2-enoyl-CoA. (S)-2-Methylbutanoyl-CoA + Acceptor <=> 2-Methylbut-2-enoyl-CoA + Reduced acceptor (R03172, EC 1.3.8.1, 1.3.8.7). Catalysed by butyryl-CoA dehydrogenase: 107437408, 107437409, 107450516, 122268307; acyl-CoA dehydrogenase: Mcad.
  Links (S)-2-Methylbutanoyl-CoA and CoA. (S)-2-Methylbutanoyl-CoA + Enzyme N6-(dihydrolipoyl)lysine <=> CoA + [Dihydrolipoyllysine-residue (2-methylpropanoyl)transferase] S-(2-methylbutanoyl)dihydrolipoyllysine (R03174, EC 2.3.1.168). Catalysed by 2-oxoisovalerate dehydrogenase E2 component (dihydrolipoyl transacylase): Dbct (107441995).
  5-Phosphoribosylamine <=> 5'-Phosphoribosylglycinamide. ATP + 5-Phosphoribosylamine + Glycine <=> ADP + Orthophosphate + 5'-Phosphoribosylglycinamide (R04144, EC 6.3.4.13). Catalysed by phosphoribosylamine--glycine ligase / phosphoribosylglycinamide formyltransferase / phosphoribosylformylglycinamidine cyclo-ligase: Gart (107443075).
  5'-Phosphoribosylglycinamide <=> 5'-Phosphoribosyl-N-formylglycinamide. 10-Formyltetrahydrofolate + 5'-Phosphoribosylglycinamide <=> Tetrahydrofolate + 5'-Phosphoribosyl-N-formylglycinamide (R04325, EC 2.1.2.2). Catalysed by phosphoribosylamine--glycine ligase / phosphoribosylglycinamide formyltransferase / phosphoribosylformylglycinamidine cyclo-ligase: Gart.
  5'-Phosphoribosyl-N-formylglycinamide <=> 2-(Formamido)-N1-(5'-phosphoribosyl)acetamidine. ATP + 5'-Phosphoribosyl-N-formylglycinamide + L-Glutamine + H2O <=> ADP + Orthophosphate + 2-(Formamido)-N1-(5'-phosphoribosyl)acetamidine + L-Glutamate (R04463, EC 6.3.5.3). Catalysed by phosphoribosylformylglycinamidine synthase: Pfas (107442015).
  2-(Formamido)-N1-(5'-phosphoribosyl)acetamidine <=> Aminoimidazole ribotide. ATP + 2-(Formamido)-N1-(5'-phosphoribosyl)acetamidine <=> ADP + Orthophosphate + Aminoimidazole ribotide (R04208, EC 6.3.3.1). Catalysed by phosphoribosylamine--glycine ligase / phosphoribosylglycinamide formyltransferase / phosphoribosylformylglycinamidine cyclo-ligase: Gart.
  1-(5-Phospho-D-ribosyl)-5-amino-4-imidazolecarboxylate <=> Aminoimidazole ribotide. 1-(5-Phospho-D-ribosyl)-5-amino-4-imidazolecarboxylate <=> Aminoimidazole ribotide + CO2 (R04209, EC 4.1.1.21). Catalysed by phosphoribosylaminoimidazole carboxylase / phosphoribosylaminoimidazole-succinocarboxamide synthase: Paics (107441412).
  1-(5-Phospho-D-ribosyl)-5-amino-4-imidazolecarboxylate <=> 1-(5'-Phosphoribosyl)-5-amino-4-(N-succinocarboxamide)-imidazole. ATP + 1-(5-Phospho-D-ribosyl)-5-amino-4-imidazolecarboxylate + L-Aspartate <=> ADP + Orthophosphate + 1-(5'-Phosphoribosyl)-5-amino-4-(N-succinocarboxamide)-imidazole (R04591, EC 6.3.2.6). Catalysed by phosphoribosylaminoimidazole carboxylase / phosphoribosylaminoimidazole-succinocarboxamide synthase: Paics.
  1-(5'-Phosphoribosyl)-5-amino-4-(N-succinocarboxamide)-imidazole <=> 1-(5'-Phosphoribosyl)-5-amino-4-imidazolecarboxamide. 1-(5'-Phosphoribosyl)-5-amino-4-(N-succinocarboxamide)-imidazole <=> Fumarate + 1-(5'-Phosphoribosyl)-5-amino-4-imidazolecarboxamide (R04559, EC 4.3.2.2). Catalysed by adenylosuccinate lyase: Adsl (107450004).
  1-(5'-Phosphoribosyl)-5-amino-4-imidazolecarboxamide <=> 1-(5'-Phosphoribosyl)-5-formamido-4-imidazolecarboxamide. 10-Formyltetrahydrofolate + 1-(5'-Phosphoribosyl)-5-amino-4-imidazolecarboxamide <=> Tetrahydrofolate + 1-(5'-Phosphoribosyl)-5-formamido-4-imidazolecarboxamide (R04560, EC 2.1.2.3). Catalysed by phosphoribosylaminoimidazolecarboxamide formyltransferase / IMP cyclohydrolase: 107442667.
  (2S,3S)-3-Hydroxy-2-methylbutanoyl-CoA <=> 2-Methylacetoacetyl-CoA. (2S,3S)-3-Hydroxy-2-methylbutanoyl-CoA + NAD+ <=> 2-Methylacetoacetyl-CoA + NADH + H+ (R04203, EC 1.1.1.178, 1.1.1.35). Catalysed by 3-hydroxyacyl-CoA dehydrogenase: 107445456; 3-hydroxyacyl-CoA dehydrogenase / 3-hydroxy-2-methylbutyryl-CoA dehydrogenase: 107443400, 107443407, 107444042, 107444043.
  (2S,3S)-3-Hydroxy-2-methylbutanoyl-CoA <=> 2-Methylbut-2-enoyl-CoA. (2S,3S)-3-Hydroxy-2-methylbutanoyl-CoA <=> 2-Methylbut-2-enoyl-CoA + H2O (R04204, EC 4.2.1.17). Catalysed by enoyl-CoA hydratase: 107457312; enoyl-CoA hydratase / long-chain 3-hydroxyacyl-CoA dehydrogenase: Mtpalpha, 107437388.
  alpha-D-Glucose <=> alpha-D-Glucose 6-phosphate. alpha-D-Glucose + ADP <=> alpha-D-Glucose 6-phosphate + AMP (R09085, EC 2.7.1.147). Catalysed by ADP-dependent glucokinase: 107447833.
  Very-long-chain (3R)-3-hydroxyacyl-CoA <=> Very-long-chain 3-oxoacyl-CoA. Very-long-chain (3R)-3-hydroxyacyl-CoA + NADP+ <=> Very-long-chain 3-oxoacyl-CoA + NADPH + H+ (R10826, EC 1.1.1.330). Catalysed by 17beta-estradiol 17-dehydrogenase / very-long-chain 3-oxoacyl-CoA reductase: 107440210, spidey (107453848).
  Very-long-chain (3R)-3-hydroxyacyl-CoA <=> Very-long-chain trans-2,3-dehydroacyl-CoA. Very-long-chain (3R)-3-hydroxyacyl-CoA <=> Very-long-chain trans-2,3-dehydroacyl-CoA + H2O (R10827, EC 4.2.1.134). Catalysed by very-long-chain (3R)-3-hydroxyacyl-CoA dehydratase: Hacd1 (107439802), Hacd2 (107452655).
  Very-long-chain trans-2,3-dehydroacyl-CoA <=> Very-long-chain acyl-CoA. Very-long-chain acyl-CoA + NADP+ <=> Very-long-chain trans-2,3-dehydroacyl-CoA + NADPH + H+ (R10828, EC 1.3.1.93). Catalysed by very-long-chain enoyl-CoA reductase: Sc2 (107441461).
  UDP-glucose <=> D-Glucose 1-phosphate. UDP-glucose + H2O <=> UMP + D-Glucose 1-phosphate (R00287, EC 3.6.1.9). Catalysed by ectonucleotide pyrophosphatase/phosphodiesterase family member 1/3: 107450275, 107450284.
  UDP-glucose <=> D-Glucose 1-phosphate. UTP + D-Glucose 1-phosphate <=> Diphosphate + UDP-glucose (R00289, EC 2.7.7.9). Catalysed by UTP--glucose-1-phosphate uridylyltransferase: UGP (107446318), 107452659.
  UDP-glucose <=> Amylose. UDP-glucose + Amylose <=> UDP + Amylose (R00292, EC 2.4.1.11). Catalysed by glycogen synthase: Glys (107438999); glycogenin: Gyg (107438476), 107440127.
  D-Fructose <=> D-Fructose 6-phosphate. ATP + D-Fructose <=> ADP + D-Fructose 6-phosphate (R00760, EC 2.7.1.1). Catalysed by hexokinase: 107436704, 107436868, 107439181, 107447593, 107450998.
  Sucrose <=> D-Fructose. Sucrose + H2O <=> D-Fructose + D-Glucose (R00801, EC 3.2.1.20). Catalysed by maltase-glucoamylase: 107450552; lysosomal alpha-glucosidase: 107444857, 107447088, 107447132.
  (S)-3-Methyl-2-oxopentanoic acid + Enzyme N6-(lipoyl)lysine <=> [Dihydrolipoyllysine-residue (2-methylpropanoyl)transferase] S-(2-methylbutanoyl)dihydrolipoyllysine + CO2 (R04225, EC 1.2.4.4). Catalysed by 2-oxoisovalerate dehydrogenase E1 component subunit alpha: BckdhA (107446536); 2-oxoisovalerate dehydrogenase E1 component subunit beta: BckdhB (107436294).
  Enzyme N6-(dihydrolipoyl)lysine + NAD+ <=> Enzyme N6-(lipoyl)lysine + NADH + H+ (R07618, EC 1.8.1.4). Catalysed by dihydrolipoyl dehydrogenase: 107457298.

## Other genes on the map
  107448423: pyruvate dehydrogenase protein X component [K13997]

## Modules complete in this genome
  C10-C20 isoprenoid biosynthesis, non-plant eukaryotes (M00367)
  C5 isoprenoid biosynthesis, mevalonate pathway (M00095)
  Heme biosynthesis, animals and fungi, glycine => heme (M00868)
